Nucleotide sugar metabolism in Campylobacter jejuni subsp jejuni 1997 7
Subsystem of AGORA2 Campylobacter jejuni subsp jejuni 1997 7, a genome-scale metabolic model of Campylobacter jejuni subsp jejuni 1997 7, version 2.01. It holds 4 reactions and 3 genes.

1. CDP-3,6-dideoxy-D-glucose 2-epimerase (DDOGE)
   CDP-3,6-dideoxy-D-glucose <-> CDP-3,6-dideoxy-D-mannose  (cytosol)
   Genes: CJE21_RS07350 or WP_002894654.1

2. ADP:glucose-1-phosphate adenylyltransferase (G1PAT)
   ADP + D-Glucose 1-phosphate + H+ <-> ADP alpha-D-glucoside(2-) + phosphate  (cytosol)
   Genes: WP_002856308.1

3. Glucose-1-Phosphate Thymidylyltransferase (G1PTT), EC 2.7.7.24
   dTTP + D-Glucose 1-phosphate + H+ -> dTDP-glucose(2-) + Diphosphate  (cytosol)

4. DTDPglucose 4, 6-Dehydratase (TDPGDH), EC 4.2.1.46
   dTDP-glucose(2-) -> dTDP-4-dehydro-6-deoxy-alpha-D-glucose(2-) + H2O  (cytosol)